A KEGG organism pathway
Organism: Acidipropionibacterium acidipropionici CGMCC 1.2230 (Prokaryotes > Bacteria > Actinomycetota > Acidipropionibacterium)
The steps and any description are KEGG's general ones. This genome's genes are matched to them by orthology.

[Reaction sequence 1]
(1) 5-Phospho-alpha-D-ribose 1-diphosphate + L-Glutamine => 5-Phosphoribosylamine. 5-Phosphoribosylamine + Diphosphate + L-Glutamate <=> L-Glutamine + 5-Phospho-alpha-D-ribose 1-diphosphate + H2O (R01072, EC 2.4.2.14). Catalysed by amidophosphoribosyltransferase: ASQ49_08495.
(2) 5-Phosphoribosylamine => 5'-Phosphoribosylglycinamide. ATP + 5-Phosphoribosylamine + Glycine <=> ADP + Orthophosphate + 5'-Phosphoribosylglycinamide (R04144, EC 6.3.4.13). Catalysed by phosphoribosylamine---glycine ligase: ASQ49_08395.
(3) 5'-Phosphoribosylglycinamide => 5'-Phosphoribosyl-N-formylglycinamide. 10-Formyltetrahydrofolate + 5'-Phosphoribosylglycinamide <=> Tetrahydrofolate + 5'-Phosphoribosyl-N-formylglycinamide (R04325, EC 2.1.2.2). Catalysed by phosphoribosylglycinamide formyltransferase 1: ASQ49_09700.
(4) 5'-Phosphoribosyl-N-formylglycinamide => 2-(Formamido)-N1-(5'-phosphoribosyl)acetamidine. ATP + 5'-Phosphoribosyl-N-formylglycinamide + L-Glutamine + H2O <=> ADP + Orthophosphate + 2-(Formamido)-N1-(5'-phosphoribosyl)acetamidine + L-Glutamate (R04463, EC 6.3.5.3). Catalysed by phosphoribosylformylglycinamidine synthase subunit PurQ / glutaminase: ASQ49_08425; phosphoribosylformylglycinamidine synthase subunit PurL: ASQ49_08460.
(5) 2-(Formamido)-N1-(5'-phosphoribosyl)acetamidine => Aminoimidazole ribotide. ATP + 2-(Formamido)-N1-(5'-phosphoribosyl)acetamidine <=> ADP + Orthophosphate + Aminoimidazole ribotide (R04208, EC 6.3.3.1). Catalysed by phosphoribosylformylglycinamidine cyclo-ligase: ASQ49_08500.
(6) Aminoimidazole ribotide => 5-Carboxyamino-1-(5-phospho-D-ribosyl)imidazole. ATP + Aminoimidazole ribotide + HCO3- <=> ADP + Orthophosphate + 5-Carboxyamino-1-(5-phospho-D-ribosyl)imidazole (R07404, EC 6.3.4.18). Catalysed by 5-(carboxyamino)imidazole ribonucleotide synthase: ASQ49_09930.
(7) 5-Carboxyamino-1-(5-phospho-D-ribosyl)imidazole <=> 1-(5-Phospho-D-ribosyl)-5-amino-4-imidazolecarboxylate (R07405, EC 5.4.99.18). Catalysed by 5-(carboxyamino)imidazole ribonucleotide mutase: ASQ49_09935.
(8) 1-(5-Phospho-D-ribosyl)-5-amino-4-imidazolecarboxylate <=> 1-(5'-Phosphoribosyl)-5-amino-4-(N-succinocarboxamide)-imidazole. ATP + 1-(5-Phospho-D-ribosyl)-5-amino-4-imidazolecarboxylate + L-Aspartate <=> ADP + Orthophosphate + 1-(5'-Phosphoribosyl)-5-amino-4-(N-succinocarboxamide)-imidazole (R04591, EC 6.3.2.6). Catalysed by phosphoribosylaminoimidazole-succinocarboxamide synthase: ASQ49_08420.
(9) 1-(5'-Phosphoribosyl)-5-amino-4-(N-succinocarboxamide)-imidazole <=> 1-(5'-Phosphoribosyl)-5-amino-4-imidazolecarboxamide. 1-(5'-Phosphoribosyl)-5-amino-4-(N-succinocarboxamide)-imidazole <=> Fumarate + 1-(5'-Phosphoribosyl)-5-amino-4-imidazolecarboxamide (R04559, EC 4.3.2.2). Catalysed by adenylosuccinate lyase: ASQ49_08400.
(10) 1-(5'-Phosphoribosyl)-5-amino-4-imidazolecarboxamide => 1-(5'-Phosphoribosyl)-5-formamido-4-imidazolecarboxamide. 10-Formyltetrahydrofolate + 1-(5'-Phosphoribosyl)-5-amino-4-imidazolecarboxamide <=> Tetrahydrofolate + 1-(5'-Phosphoribosyl)-5-formamido-4-imidazolecarboxamide (R04560, EC 2.1.2.3). Catalysed by phosphoribosylaminoimidazolecarboxamide formyltransferase / IMP cyclohydrolase: purH (ASQ49_09705).
(11) 1-(5'-Phosphoribosyl)-5-formamido-4-imidazolecarboxamide <=> IMP. IMP + H2O <=> 1-(5'-Phosphoribosyl)-5-formamido-4-imidazolecarboxamide (R01127, EC 3.5.4.10). Catalysed by phosphoribosylaminoimidazolecarboxamide formyltransferase / IMP cyclohydrolase: purH.

[Reaction sequence 2]
(1) IMP => Xanthosine 5'-phosphate. IMP + NAD+ + H2O <=> Xanthosine 5'-phosphate + NADH + H+ (R01130, EC 1.1.1.205). Catalysed by IMP dehydrogenase: ASQ49_09565, ASQ49_09570.
(2) Xanthosine 5'-phosphate => GMP. ATP + Xanthosine 5'-phosphate + Ammonia <=> AMP + Diphosphate + GMP (R01230, EC 6.3.5.2). Catalysed by GMP synthase (glutamine-hydrolysing): ASQ49_03360, ASQ49_09375, guaA (ASQ49_09585), ASQ49_10125. Alternatively: ATP + Xanthosine 5'-phosphate + L-Glutamine + H2O <=> AMP + Diphosphate + GMP + L-Glutamate (R01231, EC 6.3.5.2). Catalysed by GMP synthase (glutamine-hydrolysing): ASQ49_03360, ASQ49_09375, guaA, ASQ49_10125.
(3) GMP <=> GDP. ATP + GMP <=> ADP + GDP (R00332, EC 2.7.4.8). Catalysed by guanylate kinase: ASQ49_12715.
(4) GDP <=> GTP. ATP + GDP <=> ADP + GTP (R00330, EC 2.7.4.6). Catalysed by nucleoside-diphosphate kinase: ASQ49_14565.

[Reaction sequence 3]
(1) IMP => N6-(1,2-Dicarboxyethyl)-AMP. GTP + IMP + L-Aspartate <=> GDP + Orthophosphate + N6-(1,2-Dicarboxyethyl)-AMP (R01135, EC 6.3.4.4). Catalysed by adenylosuccinate synthase: ASQ49_08380, ASQ49_14385.
(2) N6-(1,2-Dicarboxyethyl)-AMP => AMP. N6-(1,2-Dicarboxyethyl)-AMP <=> Fumarate + AMP (R01083, EC 4.3.2.2). Catalysed by adenylosuccinate lyase: ASQ49_08400.
(3) AMP <=> ADP. ATP + AMP <=> 2 ADP (R00127, EC 2.7.4.3). Catalysed by adenylate kinase: ASQ49_09310.
(4) ADP <=> ATP. ATP + NDP <=> ADP + Nucleoside triphosphate (R00331, EC 2.7.4.6). Catalysed by nucleoside-diphosphate kinase: ASQ49_14565.

[Reaction sequence 4]
(1) ADP => dADP. dADP + Thioredoxin disulfide + H2O <=> Thioredoxin + ADP (R02017, EC 1.17.4.1). Catalysed by ribonucleoside-diphosphate reductase alpha chain: ASQ49_13515.
(2) dADP <=> dATP. ATP + dADP <=> ADP + dATP (R01137, EC 2.7.4.6). Catalysed by nucleoside-diphosphate kinase: ASQ49_14565.
(3) New starting compound: GDP => dGDP. dGDP + Thioredoxin disulfide + H2O <=> GDP + Thioredoxin (R02019, EC 1.17.4.1). Catalysed by ribonucleoside-diphosphate reductase alpha chain: ASQ49_13515.
(4) dGDP <=> dGTP. ATP + dGDP <=> ADP + dGTP (R01857, EC 2.7.4.6). Catalysed by nucleoside-diphosphate kinase: ASQ49_14565.
(5) New starting compound: CDP => dCDP. dCDP + Thioredoxin disulfide + H2O <=> Thioredoxin + CDP (R02024, EC 1.17.4.1). Catalysed by ribonucleoside-diphosphate reductase alpha chain: ASQ49_13515.
(6) dCDP => dCTP. ATP + dCDP <=> ADP + dCTP (R02326, EC 2.7.4.6). Catalysed by nucleoside-diphosphate kinase: ASQ49_14565.
(7) New starting compound: UDP => dUDP. dUDP + Thioredoxin disulfide + H2O <=> Thioredoxin + UDP (R02018, EC 1.17.4.1). Catalysed by ribonucleoside-diphosphate reductase alpha chain: ASQ49_13515.
(8) dUDP => dUTP. ATP + dUDP <=> ADP + dUTP (R02331, EC 2.7.4.6). Catalysed by nucleoside-diphosphate kinase: ASQ49_14565.

[Reaction sequence 5 (genes listed for only part of it)]
(1) AMP => IMP. Reaction R00181. No gene is listed for this step.
(2) IMP => Inosine. IMP + H2O <=> Inosine + Orthophosphate (R01126, EC 3.1.3.5). Catalysed by 5'-nucleotidase: ASQ49_06170; 5'-nucleotidase: ASQ49_08720.
(3) From the substrate of step 1: AMP => Adenosine. AMP + H2O <=> Adenosine + Orthophosphate (R00183, EC 3.1.3.5). Catalysed by 5'-nucleotidase: ASQ49_06170; 5'-nucleotidase: ASQ49_08720.
(4) Adenosine => Inosine. Adenosine + H2O <=> Inosine + Ammonia (R01560, EC 3.5.4.4). Catalysed by adenosine deaminase: ASQ49_05570; purine-nucleoside/S-methyl-5'-thioadenosine phosphorylase / adenosine deaminase: ASQ49_14750.
(5) Inosine <=> Hypoxanthine. Inosine + Orthophosphate <=> Hypoxanthine + alpha-D-Ribose 1-phosphate (R01863, EC 2.4.2.1). Catalysed by purine-nucleoside phosphorylase: ASQ49_09850; purine-nucleoside/S-methyl-5'-thioadenosine phosphorylase / adenosine deaminase: ASQ49_14750.
(6) Hypoxanthine => Xanthine. Reaction R01768 or R01769. No gene is listed for this step.
(7) Xanthine => Urate. Reaction R02103 or R02107. No gene is listed for this step.

[Reaction sequence 6 (genes listed for only part of it)]
(1) GMP => Guanosine. GMP + H2O <=> Guanosine + Orthophosphate (R01227, EC 3.1.3.5). Catalysed by 5'-nucleotidase: ASQ49_06170; 5'-nucleotidase: ASQ49_08720.
(2) Guanosine <=> Guanine. Guanosine + Orthophosphate <=> Guanine + alpha-D-Ribose 1-phosphate (R02147, EC 2.4.2.1). Catalysed by purine-nucleoside phosphorylase: ASQ49_09850; purine-nucleoside/S-methyl-5'-thioadenosine phosphorylase / adenosine deaminase: ASQ49_14750.
(3) Guanine => Xanthine. Guanine + H2O <=> Xanthine + Ammonia (R01676, EC 3.5.4.3). Catalysed by guanine deaminase: ASQ49_14355.
(4) Xanthine => Urate. Reaction R02103 or R02107. No gene is listed for this step.

[Further reactions]
  (S)-Allantoin <=> Allantoate. (S)-Allantoin + H2O <=> Allantoate (R02425, EC 3.5.2.5). Catalysed by allantoinase: ASQ49_02035.
  D-Ribose 5-phosphate => 5-Phospho-alpha-D-ribose 1-diphosphate. ATP + D-Ribose 5-phosphate <=> AMP + 5-Phospho-alpha-D-ribose 1-diphosphate (R01049, EC 2.7.6.1). Catalysed by ribose-phosphate pyrophosphokinase: ASQ49_16245.
  1-(5'-Phosphoribosyl)-5-amino-4-imidazolecarboxamide <=> 5-Amino-4-imidazolecarboxyamide. 1-(5'-Phosphoribosyl)-5-amino-4-imidazolecarboxamide + Diphosphate <=> 5-Amino-4-imidazolecarboxyamide + 5-Phospho-alpha-D-ribose 1-diphosphate (R04378, EC 2.4.2.7). Catalysed by adenine phosphoribosyltransferase: ASQ49_12570.
  Hypoxanthine => IMP. IMP + Diphosphate <=> Hypoxanthine + 5-Phospho-alpha-D-ribose 1-diphosphate (R01132, EC 2.4.2.8). Catalysed by hypoxanthine phosphoribosyltransferase: ASQ49_07840.
  Adenine <=> Deoxyadenosine. Deoxyadenosine + Orthophosphate <=> Adenine + 2-Deoxy-D-ribose 1-phosphate (R02557, EC 2.4.2.1). Catalysed by purine-nucleoside phosphorylase: ASQ49_09850.
  dAMP <=> dADP. ATP + dAMP <=> ADP + dADP (R01547, EC 2.7.4.3). Catalysed by adenylate kinase: ASQ49_09310.
  dAMP <=> Deoxyadenosine. dAMP + H2O <=> Deoxyadenosine + Orthophosphate (R02088, EC 3.1.3.5). Catalysed by 5'-nucleotidase: ASQ49_06170; 5'-nucleotidase: ASQ49_08720.
  Deoxyadenosine => Deoxyinosine. Deoxyadenosine + H2O <=> Deoxyinosine + Ammonia (R02556, EC 3.5.4.4). Catalysed by adenosine deaminase: ASQ49_05570.
  Deoxyinosine <=> Hypoxanthine. Deoxyinosine + Orthophosphate <=> Hypoxanthine + 2-Deoxy-D-ribose 1-phosphate (R02748, EC 2.4.2.1). Catalysed by purine-nucleoside phosphorylase: ASQ49_09850.
  AMP <=> Adenine. AMP + Diphosphate <=> Adenine + 5-Phospho-alpha-D-ribose 1-diphosphate (R00190, EC 2.4.2.7). Catalysed by adenine phosphoribosyltransferase: ASQ49_12570.
  Adenosine <=> Adenine. Adenosine + Orthophosphate <=> Adenine + alpha-D-Ribose 1-phosphate (R01561, EC 2.4.2.1). Catalysed by purine-nucleoside phosphorylase: ASQ49_09850; purine-nucleoside/S-methyl-5'-thioadenosine phosphorylase / adenosine deaminase: ASQ49_14750.
  Xanthine => Xanthosine 5'-phosphate. Xanthosine 5'-phosphate + Diphosphate <=> Xanthine + 5-Phospho-alpha-D-ribose 1-diphosphate (R02142, EC 2.4.2.8). Catalysed by hypoxanthine phosphoribosyltransferase: ASQ49_07840.
  Xanthosine 5'-phosphate => Xanthosine. Xanthosine 5'-phosphate + H2O <=> Xanthosine + Orthophosphate (R02719, EC 3.1.3.5). Catalysed by 5'-nucleotidase: ASQ49_06170; 5'-nucleotidase: ASQ49_08720.
  Xanthosine <=> Xanthine. Xanthosine + Orthophosphate <=> Xanthine + alpha-D-Ribose 1-phosphate (R02297, EC 2.4.2.1). Catalysed by purine-nucleoside phosphorylase: ASQ49_09850.
  (S)-Allantoin <=> (R)(-)-Allantoin (R03925, EC 5.1.99.3). Catalysed by allantoin racemase: ASQ49_02020.
  Allantoate => (S)-Ureidoglycine. Allantoate + H2O <=> (S)-Ureidoglycine + Ammonia + CO2 (R02423, EC 3.5.3.9). Catalysed by allantoate deiminase: ASQ49_02045.
  Oxalureate => Oxamate + Carbamoyl phosphate. Carbamoyl phosphate + Oxamate <=> Orthophosphate + Oxalureate (R02937, EC 2.1.3.5). Catalysed by oxamate carbamoyltransferase subunit AllF: ASQ49_02065.
  Carbamoyl phosphate => HCO3- + Ammonia. ATP + Ammonia + HCO3- <=> ADP + Carbamoyl phosphate + H2O (R00150, EC 2.7.2.2). Catalysed by carbamate kinase: ASQ49_02080.
  (S)-Ureidoglycine => Glycine + Oxalureate. (S)-Ureidoglycine + Glyoxylate <=> Glycine + Oxalureate (R10908, EC 2.6.1.112). Catalysed by (S)-ureidoglycine---glyoxylate transaminase: ASQ49_02040.
  ADP => P1,P4-Bis(5'-adenosyl)tetraphosphate. ADP + ATP <=> Orthophosphate + P1,P4-Bis(5'-adenosyl)tetraphosphate (R00126, EC 2.7.7.53). Catalysed by ATP adenylyltransferase: ASQ49_13270.
  ATP => dATP. ATP + Formate <=> dATP + CO2 + H2O (R11634, EC 1.1.98.6). Catalysed by ribonucleoside-triphosphate reductase (formate): ASQ49_04825.
  GMP => IMP. IMP + Ammonia + NADP+ <=> GMP + NADPH + H+ (R01134, EC 1.7.1.7). Catalysed by GMP reductase: ASQ49_15065.
  Guanine => GMP. GMP + Diphosphate <=> Guanine + 5-Phospho-alpha-D-ribose 1-diphosphate (R01229, EC 2.4.2.8). Catalysed by hypoxanthine phosphoribosyltransferase: ASQ49_07840.
  dGTP => dGMP. dGTP + H2O <=> dGMP + Diphosphate (R01855, EC 3.6.1.-). Catalysed by XTP/dITP diphosphohydrolase: ASQ49_10080.
  dGMP <=> Deoxyguanosine. dGMP + H2O <=> Deoxyguanosine + Orthophosphate (R01968, EC 3.1.3.5). Catalysed by 5'-nucleotidase: ASQ49_06170; 5'-nucleotidase: ASQ49_08720.
  dGMP <=> dGDP. ATP + dGMP <=> ADP + dGDP (R02090, EC 2.7.4.8). Catalysed by guanylate kinase: ASQ49_12715.
  N6-Succino-2-amino-2'-deoxyadenylate => dZMP. N6-Succino-2-amino-2'-deoxyadenylate <=> dZMP + Fumarate (R12851, EC 4.3.2.2). Catalysed by adenylosuccinate lyase: ASQ49_08400.
  dZMP => dZDP. dZMP + ATP <=> dZDP + ADP (R12852, EC 2.7.4.8). Catalysed by guanylate kinase: ASQ49_12715.
  dZDP => dZTP. dZDP + ATP <=> dZTP + ADP (R12853, EC 2.7.4.6). Catalysed by nucleoside-diphosphate kinase: ASQ49_14565.
  Deoxyguanosine <=> Guanine. Deoxyguanosine + Orthophosphate <=> Guanine + 2-Deoxy-D-ribose 1-phosphate (R01969, EC 2.4.2.1). Catalysed by purine-nucleoside phosphorylase: ASQ49_09850.
  dGTP => Deoxyguanosine. dGTP + H2O <=> Deoxyguanosine + Triphosphate (R01856, EC 3.1.5.1). Catalysed by dGTPase: ASQ49_13880.
  GTP => Guanosine 3'-diphosphate 5'-triphosphate. ATP + GTP <=> AMP + Guanosine 3'-diphosphate 5'-triphosphate (R00429, EC 2.7.6.5). Catalysed by GTP diphosphokinase / guanosine-3',5'-bis(diphosphate) 3'-diphosphatase: ASQ49_12580.
  Guanosine 3'-diphosphate 5'-triphosphate <=> Guanosine 3',5'-bis(diphosphate). Guanosine 3'-diphosphate 5'-triphosphate + H2O <=> Guanosine 3',5'-bis(diphosphate) + Orthophosphate (R03409, EC 3.6.1.11, 3.6.1.40). Catalysed by exopolyphosphatase / guanosine-5'-triphosphate,3'-diphosphate pyrophosphatase: ASQ49_16200.
  Guanosine 3',5'-bis(diphosphate) <=> GDP. Guanosine 3',5'-bis(diphosphate) + H2O <=> GDP + Diphosphate (R00336, EC 3.1.7.2). Catalysed by GTP diphosphokinase / guanosine-3',5'-bis(diphosphate) 3'-diphosphatase: ASQ49_12580.
  GTP => dGTP. GTP + Formate <=> dGTP + CO2 + H2O (R11633, EC 1.1.98.6). Catalysed by ribonucleoside-triphosphate reductase (formate): ASQ49_04825.
  IDP <=> ITP. ATP + IDP <=> ADP + ITP (R00722, EC 2.7.4.6). Catalysed by nucleoside-diphosphate kinase: ASQ49_14565.
  ITP => IMP. ITP + H2O <=> IMP + Diphosphate (R00720, EC 3.6.1.66). Catalysed by XTP/dITP diphosphohydrolase: ASQ49_10080.
  alpha-D-Ribose 1-phosphate <=> D-Ribose 5-phosphate (R01057, EC 5.4.2.2). Catalysed by phosphoglucomutase: ASQ49_12280.
  XTP => Xanthosine 5'-phosphate. XTP + H2O <=> Xanthosine 5'-phosphate + Diphosphate (R02720, EC 3.6.1.66). Catalysed by XTP/dITP diphosphohydrolase: ASQ49_10080.
  dIDP <=> dITP. ATP + dIDP <=> ADP + dITP (R03530, EC 2.7.4.6). Catalysed by nucleoside-diphosphate kinase: ASQ49_14565.
  dITP => 2'-Deoxyinosine 5'-phosphate. dITP + H2O <=> 2'-Deoxyinosine 5'-phosphate + Diphosphate (R03531, EC 3.6.1.66). Catalysed by XTP/dITP diphosphohydrolase: ASQ49_10080.
  Sulfate => Adenylyl sulfate. ATP + Sulfate <=> Diphosphate + Adenylyl sulfate (R00529, EC 2.7.7.4). Catalysed by sulfate adenylyltransferase subunit 1: ASQ49_04205; sulfate adenylyltransferase subunit 2: ASQ49_04210.
  Adenylyl sulfate => P1,P4-Bis(5'-adenosyl)tetraphosphate. Adenylyl sulfate + ATP <=> Sulfate + P1,P4-Bis(5'-adenosyl)tetraphosphate (R01618, EC 2.7.7.53). Catalysed by ATP adenylyltransferase: ASQ49_13270.

This pathway is Purine metabolism - Acidipropionibacterium acidipropionici CGMCC 1.2230.
KEGG pathway aaci00230
Class: Metabolism > Nucleotide metabolism

[Modules complete in this genome]
  De novo purine biosynthesis, PRPP + glutamine => IMP (M00048)
  Adenine ribonucleotide biosynthesis, IMP => ADP,ATP (M00049)
  Guanine ribonucleotide biosynthesis, IMP => GDP,GTP (M00050)
  PRPP biosynthesis, ribose-5P => PRPP (M00005)
